Fatty acid oxidation in Mus musculus (part 10 of 22)
Subsystem of Astrocyte with PAP GSMM (SchroederLabWSU/ecMMU1868-TPS), a genome-scale metabolic model of Mus musculus. It holds 2837 reactions and 84 genes.

reaction | equation | compartment | EC | gene rule | PMID
Beta oxidation of fatty acid | 5 Coenzyme A [mitochondrion] + 5 Water [mitochondrion] + Gamma-Linolenoyl Coenzyme A [mitochondrion] + 5 Nicotinamide Adenine Dinucleotide [mitochondrion] + 2 Oxygen [mitochondrion] + 47.3706 prot_Q8BJT5 [cytoplasm] -> 5 Acetyl Coenzyme A [mitochondrion] + 2 Hydrogen Peroxide [mitochondrion] + 5 Proton [mitochondrion] + 5 Nicotinamide Adenine Dinucleotide - Reduced [mitochondrion] + Octanoyl Coenzyme A (N-C8:0 Coenzyme A) [mitochondrion] | several | - | Acadm | -
Beta oxidation of fatty acid | 5 Coenzyme A [mitochondrion] + 5 Water [mitochondrion] + Gamma-Linolenoyl Coenzyme A [mitochondrion] + 5 Nicotinamide Adenine Dinucleotide [mitochondrion] + 2 Oxygen [mitochondrion] + 516.832 prot_Q07417 [cytoplasm] -> 5 Acetyl Coenzyme A [mitochondrion] + 2 Hydrogen Peroxide [mitochondrion] + 5 Proton [mitochondrion] + 5 Nicotinamide Adenine Dinucleotide - Reduced [mitochondrion] + Octanoyl Coenzyme A (N-C8:0 Coenzyme A) [mitochondrion] | several | - | Acads | -
Fatty Acid Beta Oxidation (C18:3->C16:3), Mitochondrial | Coenzyme A [mitochondrion] + Flavin Adenine Dinucleotide Oxidized [mitochondrion] + Water [mitochondrion] + Gamma-Linolenoyl Coenzyme A [mitochondrion] + Nicotinamide Adenine Dinucleotide [mitochondrion] + 0.000219595 prot_A0A0G2JER1 [cytoplasm] + 0.00336015 prot_B1AR28 [cytoplasm] + 0.00405221 prot_Q8BMS1 [cytoplasm] -> 4,7,10-Hexadecatrienoyl Coenzyme A [mitochondrion] + Acetyl Coenzyme A [mitochondrion] + Flavin Adenine Dinucleotide Reduced [mitochondrion] + Proton [mitochondrion] + Nicotinamide Adenine Dinucleotide - Reduced [mitochondrion] | several | - | Acadvl and Hadha and Hadhb | -
Fatty Acid Beta Oxidation (C16:3->C16:4), Mitochondrial | 4,7,10-Hexadecatrienoyl Coenzyme A [mitochondrion] + Flavin Adenine Dinucleotide Oxidized [mitochondrion] + 101.989 prot_B1AR28 [cytoplasm] -> Flavin Adenine Dinucleotide Reduced [mitochondrion] + 2,4,7,10-Hexadecatetraenoyl Coenzyme A [mitochondrion] | several | - | Acadvl | -
Fatty Acid Beta Oxidation (C16:4->C16:3), Mitochondrial | Proton [mitochondrion] + 2,4,7,10-Hexadecatetraenoyl Coenzyme A [mitochondrion] + Nicotinamide Adenine Dinucleotide Phosphate - Reduced [mitochondrion] + 3.09874 prot_Q4FJK0 [cytoplasm] -> 3,7,10-Hexadecatrienoyl Coenzyme A [mitochondrion] + Nicotinamide Adenine Dinucleotide Phosphate [mitochondrion] | several | - | Decr1 | -
Isomerization (C16:3), Mitochondrial | 3,7,10-Hexadecatrienoyl Coenzyme A [mitochondrion] + 0.014322 prot_A0A3Q4EC00 [cytoplasm] -> 2,7,10-Hexadecatrienoyl Coenzyme A [mitochondrion] | several | - | Eci1 | -
Fatty Acid Beta Oxidation (C16:3->C14:2), Mitochondrial | 2,7,10-Hexadecatrienoyl Coenzyme A [mitochondrion] + Coenzyme A [mitochondrion] + Water [mitochondrion] + Nicotinamide Adenine Dinucleotide [mitochondrion] + 0.000219595 prot_A0A0G2JER1 [cytoplasm] + 0.00405221 prot_Q8BMS1 [cytoplasm] -> Acetyl Coenzyme A [mitochondrion] + Proton [mitochondrion] + Nicotinamide Adenine Dinucleotide - Reduced [mitochondrion] + 5,8-Tetradecadienoyl Coenzyme A [mitochondrion] | several | - | Hadha and Hadhb | -
Fatty Acid Beta Oxidation (C14:2->C12:2), Mitochondrial | Coenzyme A [mitochondrion] + Flavin Adenine Dinucleotide Oxidized [mitochondrion] + Water [mitochondrion] + Nicotinamide Adenine Dinucleotide [mitochondrion] + 0.000219595 prot_A0A0G2JER1 [cytoplasm] + 0.00336015 prot_B1AR28 [cytoplasm] + 0.00405221 prot_Q8BMS1 [cytoplasm] + 5,8-Tetradecadienoyl Coenzyme A [mitochondrion] -> 3,6-Dodecadienoyl Coenzyme A [mitochondrion] + Acetyl Coenzyme A [mitochondrion] + Flavin Adenine Dinucleotide Reduced [mitochondrion] + Proton [mitochondrion] + Nicotinamide Adenine Dinucleotide - Reduced [mitochondrion] | several | - | Acadvl and Hadha and Hadhb | -
Isomerization (C12:2), Mitochondrial | 3,6-Dodecadienoyl Coenzyme A [mitochondrion] + 0.014322 prot_A0A3Q4EC00 [cytoplasm] -> 2,6-Dodecadienoyl Coenzyme A [mitochondrion] | several | - | Eci1 | -
Fatty Acid Beta Oxidation (C12:2->C10:1), Mitochondrial | 2,6-Dodecadienoyl Coenzyme A [mitochondrion] + Coenzyme A [mitochondrion] + Water [mitochondrion] + Nicotinamide Adenine Dinucleotide [mitochondrion] + 0.00205032 prot_Q3UKH3 [cytoplasm] + 0.00168931 prot_Q61425 [cytoplasm] + 0.00154275 prot_Q8BH95 [cytoplasm] -> Acetyl Coenzyme A [mitochondrion] + 4-Decenoyl Coenzyme A [mitochondrion] + Proton [mitochondrion] + Nicotinamide Adenine Dinucleotide - Reduced [mitochondrion] | several | - | Echs1 and Hadh and Acaa2 | -
Fatty Acid Beta Oxidation (C10:1->C10:2), Mitochondrial | 4-Decenoyl Coenzyme A [mitochondrion] + Flavin Adenine Dinucleotide Oxidized [mitochondrion] + 5.60607 prot_A2A848 [cytoplasm] -> 2,4-Decadienoyl Coenzyme A [mitochondrion] + Flavin Adenine Dinucleotide Reduced [mitochondrion] | several | - | Acox1 | -
Reduction (C10:2->C10:1), Mitochondrial | 2,4-Decadienoyl Coenzyme A [mitochondrion] + Proton [mitochondrion] + Nicotinamide Adenine Dinucleotide Phosphate - Reduced [mitochondrion] + 3.09874 prot_Q4FJK0 [cytoplasm] -> 3-Decenoyl Coenzyme A [mitochondrion] + Nicotinamide Adenine Dinucleotide Phosphate [mitochondrion] | several | - | Decr1 | -
2, 4-Dienoyl Coenzyme A Reductase (NADPH) | 2,4-Decadienoyl Coenzyme A [mitochondrion] + Proton [mitochondrion] + Nicotinamide Adenine Dinucleotide - Reduced [mitochondrion] + 40.2378 prot_Q4FJK0 [cytoplasm] -> 3-Decenoyl Coenzyme A [mitochondrion] + Nicotinamide Adenine Dinucleotide [mitochondrion] | several | - | Decr1 | -
2, 4-Dienoyl Coenzyme A Reductase (NADPH) | 2,4-Decadienoyl Coenzyme A [mitochondrion] + Proton [mitochondrion] + Nicotinamide Adenine Dinucleotide - Reduced [mitochondrion] + 9.43556 prot_A0A494B906 [cytoplasm] -> 3-Decenoyl Coenzyme A [mitochondrion] + Nicotinamide Adenine Dinucleotide [mitochondrion] | several | - | Decr2 | -
Fatty Acid Beta Oxidation (C10:1->C10:2), Mitochondrial | 4-Decenoyl Coenzyme A [mitochondrion] + Flavin Adenine Dinucleotide Oxidized [mitochondrion] + 1.559 prot_Q8BJT5 [cytoplasm] -> 2,4-Decadienoyl Coenzyme A [mitochondrion] + Flavin Adenine Dinucleotide Reduced [mitochondrion] | several | - | Acadm | -
Acyl Coenzyme A Oxidase | 4-Decenoyl Coenzyme A [mitochondrion] + Oxygen [mitochondrion] + 5.60607 prot_A2A848 [cytoplasm] -> 2,4-Decadienoyl Coenzyme A [mitochondrion] + Hydrogen Peroxide [mitochondrion] | several | - | Acox1 | -
Transport into the mitochondria (carnitine) (reversible) | Gamma-Linolenoylcarnitine [mitochondrion] + 0.99028 prot_Q7TPW6 [cytoplasm] -> Gamma-Linolenoylcarnitine [cytoplasm] | several | - | Slc25a20 | -
Transport into the mitochondria (carnitine) | Gamma-Linolenoylcarnitine [cytoplasm] + 0.99028 prot_Q7TPW6 [cytoplasm] -> Gamma-Linolenoylcarnitine [mitochondrion] | several | - | Slc25a20 | -
Beta oxidation of fatty acid | 5 Coenzyme A [mitochondrion] + 2 Flavin Adenine Dinucleotide Oxidized [mitochondrion] + 5 Water [mitochondrion] + Alpha-Linolenoyl Coenzyme A [mitochondrion] + 5 Nicotinamide Adenine Dinucleotide [mitochondrion] + 47.3706 prot_Q8BJT5 [cytoplasm] -> 5 Acetyl Coenzyme A [mitochondrion] + 2 Flavin Adenine Dinucleotide Reduced [mitochondrion] + 5 Proton [mitochondrion] + 5 Nicotinamide Adenine Dinucleotide - Reduced [mitochondrion] + Octanoyl Coenzyme A (N-C8:0 Coenzyme A) [mitochondrion] | several | - | Acadm | -
Beta oxidation of fatty acid | 5 Coenzyme A [mitochondrion] + 2 Flavin Adenine Dinucleotide Oxidized [mitochondrion] + 5 Water [mitochondrion] + Alpha-Linolenoyl Coenzyme A [mitochondrion] + 5 Nicotinamide Adenine Dinucleotide [mitochondrion] + 516.832 prot_Q07417 [cytoplasm] -> 5 Acetyl Coenzyme A [mitochondrion] + 2 Flavin Adenine Dinucleotide Reduced [mitochondrion] + 5 Proton [mitochondrion] + 5 Nicotinamide Adenine Dinucleotide - Reduced [mitochondrion] + Octanoyl Coenzyme A (N-C8:0 Coenzyme A) [mitochondrion] | several | - | Acads | -
Fatty Acid Beta Oxidation (C18:3->C16:3), Mitochondrial | Coenzyme A [mitochondrion] + Flavin Adenine Dinucleotide Oxidized [mitochondrion] + Water [mitochondrion] + Alpha-Linolenoyl Coenzyme A [mitochondrion] + Nicotinamide Adenine Dinucleotide [mitochondrion] + 0.000219595 prot_A0A0G2JER1 [cytoplasm] + 0.00336015 prot_B1AR28 [cytoplasm] + 0.00405221 prot_Q8BMS1 [cytoplasm] -> Acetyl Coenzyme A [mitochondrion] + Flavin Adenine Dinucleotide Reduced [mitochondrion] + Proton [mitochondrion] + 7,10,13-Hexadecatrienoyl Coenzyme A [mitochondrion] + Nicotinamide Adenine Dinucleotide - Reduced [mitochondrion] | several | - | Acadvl and Hadha and Hadhb | -
Fatty Acid Beta Oxidation (C16:3->C14:3), Mitochondrial | Coenzyme A [mitochondrion] + Flavin Adenine Dinucleotide Oxidized [mitochondrion] + Water [mitochondrion] + 7,10,13-Hexadecatrienoyl Coenzyme A [mitochondrion] + Nicotinamide Adenine Dinucleotide [mitochondrion] + 0.000219595 prot_A0A0G2JER1 [cytoplasm] + 0.00336015 prot_B1AR28 [cytoplasm] + 0.00405221 prot_Q8BMS1 [cytoplasm] -> 5,8,11-Tetradecatrienoyl Coenzyme A [mitochondrion] + Acetyl Coenzyme A [mitochondrion] + Flavin Adenine Dinucleotide Reduced [mitochondrion] + Proton [mitochondrion] + Nicotinamide Adenine Dinucleotide - Reduced [mitochondrion] | several | - | Acadvl and Hadha and Hadhb | -
Hydrolysis of 7, 10, 13-Hexadecatrienoylcoa to 7, 10, 13-Hexadecatrienoic Acid | Water [mitochondrion] + 7,10,13-Hexadecatrienoyl Coenzyme A [mitochondrion] + 0.154952 prot_Q6P2K2 [cytoplasm] -> Coenzyme A [mitochondrion] + Proton [mitochondrion] + (Z,Z,Z)-7,10,13-Hexadecatrienoic Acid [mitochondrion] | several | - | Acot2 | -
Hydrolysis of 7, 10, 13-Hexadecatrienoylcoa to 7, 10, 13-Hexadecatrienoic Acid | Water [mitochondrion] + 7,10,13-Hexadecatrienoyl Coenzyme A [mitochondrion] + 0.0101073 prot_G8DXH6 [cytoplasm] -> Coenzyme A [mitochondrion] + Proton [mitochondrion] + (Z,Z,Z)-7,10,13-Hexadecatrienoic Acid [mitochondrion] | several | - | Acot7 | -
Hydrolysis of 7, 10, 13-Hexadecatrienoylcoa to 7, 10, 13-Hexadecatrienoic Acid | Water [mitochondrion] + 7,10,13-Hexadecatrienoyl Coenzyme A [mitochondrion] + 0.0369985 prot_G3UXJ8 [cytoplasm] -> Coenzyme A [mitochondrion] + Proton [mitochondrion] + (Z,Z,Z)-7,10,13-Hexadecatrienoic Acid [mitochondrion] | several | - | Acot8 | -
Hydrolysis of 7, 10, 13-Hexadecatrienoylcoa to 7, 10, 13-Hexadecatrienoic Acid | Water [mitochondrion] + 7,10,13-Hexadecatrienoyl Coenzyme A [mitochondrion] + 0.047393 prot_Q4VA32 [cytoplasm] -> Coenzyme A [mitochondrion] + Proton [mitochondrion] + (Z,Z,Z)-7,10,13-Hexadecatrienoic Acid [mitochondrion] | several | - | Acot13 | -
Enoyl Coenzyme A Hydratase | 8 Coenzyme A [mitochondrion] + 5 Flavin Adenine Dinucleotide Oxidized [mitochondrion] + 8 Water [mitochondrion] + Alpha-Linolenoyl Coenzyme A [mitochondrion] + 8 Nicotinamide Adenine Dinucleotide [mitochondrion] + 0.0135787 prot_Q8VCH0 [cytoplasm] -> 9 Acetyl Coenzyme A [mitochondrion] + 5 Flavin Adenine Dinucleotide Reduced [mitochondrion] + 8 Proton [mitochondrion] + 8 Nicotinamide Adenine Dinucleotide - Reduced [mitochondrion] | several | - | Acaa1b | -
Enoyl Coenzyme A Hydratase | 8 Coenzyme A [mitochondrion] + 5 Flavin Adenine Dinucleotide Oxidized [mitochondrion] + 8 Water [mitochondrion] + Alpha-Linolenoyl Coenzyme A [mitochondrion] + 8 Nicotinamide Adenine Dinucleotide [mitochondrion] + 1.53423 prot_Q3UKH3 [cytoplasm] -> 9 Acetyl Coenzyme A [mitochondrion] + 5 Flavin Adenine Dinucleotide Reduced [mitochondrion] + 8 Proton [mitochondrion] + 8 Nicotinamide Adenine Dinucleotide - Reduced [mitochondrion] | several | - | Acaa2 | -
Enoyl Coenzyme A Hydratase | 8 Coenzyme A [mitochondrion] + 5 Flavin Adenine Dinucleotide Oxidized [mitochondrion] + 8 Water [mitochondrion] + Alpha-Linolenoyl Coenzyme A [mitochondrion] + 8 Nicotinamide Adenine Dinucleotide [mitochondrion] + 0.124808 prot_Q8BTY0 [cytoplasm] -> 9 Acetyl Coenzyme A [mitochondrion] + 5 Flavin Adenine Dinucleotide Reduced [mitochondrion] + 8 Proton [mitochondrion] + 8 Nicotinamide Adenine Dinucleotide - Reduced [mitochondrion] | several | - | Acad9 | -
Enoyl Coenzyme A Hydratase | 8 Coenzyme A [mitochondrion] + 5 Flavin Adenine Dinucleotide Oxidized [mitochondrion] + 8 Water [mitochondrion] + Alpha-Linolenoyl Coenzyme A [mitochondrion] + 8 Nicotinamide Adenine Dinucleotide [mitochondrion] + 1.87659 prot_A2AFQ2 [cytoplasm] -> 9 Acetyl Coenzyme A [mitochondrion] + 5 Flavin Adenine Dinucleotide Reduced [mitochondrion] + 8 Proton [mitochondrion] + 8 Nicotinamide Adenine Dinucleotide - Reduced [mitochondrion] | several | - | Hsd17b10 | -
Enoyl Coenzyme A Hydratase | 8 Coenzyme A [mitochondrion] + 5 Flavin Adenine Dinucleotide Oxidized [mitochondrion] + 8 Water [mitochondrion] + Alpha-Linolenoyl Coenzyme A [mitochondrion] + 8 Nicotinamide Adenine Dinucleotide [mitochondrion] + 1.82078 prot_B1AR28 [cytoplasm] -> 9 Acetyl Coenzyme A [mitochondrion] + 5 Flavin Adenine Dinucleotide Reduced [mitochondrion] + 8 Proton [mitochondrion] + 8 Nicotinamide Adenine Dinucleotide - Reduced [mitochondrion] | several | - | Acadvl | -
Enoyl Coenzyme A Hydratase | 8 Coenzyme A [mitochondrion] + 5 Flavin Adenine Dinucleotide Oxidized [mitochondrion] + 8 Water [mitochondrion] + Alpha-Linolenoyl Coenzyme A [mitochondrion] + 8 Nicotinamide Adenine Dinucleotide [mitochondrion] + 0.00405221 prot_Q8BMS1 [cytoplasm] -> 9 Acetyl Coenzyme A [mitochondrion] + 5 Flavin Adenine Dinucleotide Reduced [mitochondrion] + 8 Proton [mitochondrion] + 8 Nicotinamide Adenine Dinucleotide - Reduced [mitochondrion] | several | - | Hadha | -
Enoyl Coenzyme A Hydratase | 8 Coenzyme A [mitochondrion] + 5 Flavin Adenine Dinucleotide Oxidized [mitochondrion] + 8 Water [mitochondrion] + Alpha-Linolenoyl Coenzyme A [mitochondrion] + 8 Nicotinamide Adenine Dinucleotide [mitochondrion] + 71.26 prot_A0A0R4J083 [cytoplasm] -> 9 Acetyl Coenzyme A [mitochondrion] + 5 Flavin Adenine Dinucleotide Reduced [mitochondrion] + 8 Proton [mitochondrion] + 8 Nicotinamide Adenine Dinucleotide - Reduced [mitochondrion] | several | - | Acadl | -
Enoyl Coenzyme A Hydratase | 8 Coenzyme A [mitochondrion] + 5 Flavin Adenine Dinucleotide Oxidized [mitochondrion] + 8 Water [mitochondrion] + Alpha-Linolenoyl Coenzyme A [mitochondrion] + 8 Nicotinamide Adenine Dinucleotide [mitochondrion] + 47.3706 prot_Q8BJT5 [cytoplasm] -> 9 Acetyl Coenzyme A [mitochondrion] + 5 Flavin Adenine Dinucleotide Reduced [mitochondrion] + 8 Proton [mitochondrion] + 8 Nicotinamide Adenine Dinucleotide - Reduced [mitochondrion] | several | - | Acadm | -
Enoyl Coenzyme A Hydratase | 8 Coenzyme A [mitochondrion] + 5 Flavin Adenine Dinucleotide Oxidized [mitochondrion] + 8 Water [mitochondrion] + Alpha-Linolenoyl Coenzyme A [mitochondrion] + 8 Nicotinamide Adenine Dinucleotide [mitochondrion] + 0.00154275 prot_Q8BH95 [cytoplasm] -> 9 Acetyl Coenzyme A [mitochondrion] + 5 Flavin Adenine Dinucleotide Reduced [mitochondrion] + 8 Proton [mitochondrion] + 8 Nicotinamide Adenine Dinucleotide - Reduced [mitochondrion] | several | - | Echs1 | -
Enoyl Coenzyme A Hydratase | 8 Coenzyme A [mitochondrion] + 5 Flavin Adenine Dinucleotide Oxidized [mitochondrion] + 8 Water [mitochondrion] + Alpha-Linolenoyl Coenzyme A [mitochondrion] + 8 Nicotinamide Adenine Dinucleotide [mitochondrion] + 0.54371 prot_A0A0G2JER1 [cytoplasm] -> 9 Acetyl Coenzyme A [mitochondrion] + 5 Flavin Adenine Dinucleotide Reduced [mitochondrion] + 8 Proton [mitochondrion] + 8 Nicotinamide Adenine Dinucleotide - Reduced [mitochondrion] | several | - | Hadhb | -
Enoyl Coenzyme A Hydratase | 8 Coenzyme A [mitochondrion] + 5 Flavin Adenine Dinucleotide Oxidized [mitochondrion] + 8 Water [mitochondrion] + Alpha-Linolenoyl Coenzyme A [mitochondrion] + 8 Nicotinamide Adenine Dinucleotide [mitochondrion] + 0.00526876 prot_Q61425 [cytoplasm] -> 9 Acetyl Coenzyme A [mitochondrion] + 5 Flavin Adenine Dinucleotide Reduced [mitochondrion] + 8 Proton [mitochondrion] + 8 Nicotinamide Adenine Dinucleotide - Reduced [mitochondrion] | several | - | Hadh | -
Transport into the mitochondria (carnitine) (reversible) | Alpha-Linolenyl Carnitine [mitochondrion] + 0.99028 prot_Q7TPW6 [cytoplasm] -> Alpha-Linolenyl Carnitine [cytoplasm] | several | - | Slc25a20 | -
Transport into the mitochondria (carnitine) | Alpha-Linolenyl Carnitine [cytoplasm] + 0.99028 prot_Q7TPW6 [cytoplasm] -> Alpha-Linolenyl Carnitine [mitochondrion] | several | - | Slc25a20 | -
Beta oxidation of fatty acid | 5 Coenzyme A [mitochondrion] + 3 Flavin Adenine Dinucleotide Oxidized [mitochondrion] + 5 Water [mitochondrion] + Linoleic Coenzyme A [mitochondrion] + 5 Nicotinamide Adenine Dinucleotide [mitochondrion] + 47.3706 prot_Q8BJT5 [cytoplasm] -> 5 Acetyl Coenzyme A [mitochondrion] + 3 Flavin Adenine Dinucleotide Reduced [mitochondrion] + 5 Proton [mitochondrion] + 5 Nicotinamide Adenine Dinucleotide - Reduced [mitochondrion] + Octanoyl Coenzyme A (N-C8:0 Coenzyme A) [mitochondrion] | several | - | Acadm | -
Beta oxidation of fatty acid | 5 Coenzyme A [mitochondrion] + 3 Flavin Adenine Dinucleotide Oxidized [mitochondrion] + 5 Water [mitochondrion] + Linoleic Coenzyme A [mitochondrion] + 5 Nicotinamide Adenine Dinucleotide [mitochondrion] + 516.832 prot_Q07417 [cytoplasm] -> 5 Acetyl Coenzyme A [mitochondrion] + 3 Flavin Adenine Dinucleotide Reduced [mitochondrion] + 5 Proton [mitochondrion] + 5 Nicotinamide Adenine Dinucleotide - Reduced [mitochondrion] + Octanoyl Coenzyme A (N-C8:0 Coenzyme A) [mitochondrion] | several | - | Acads | -
Fatty Acid Beta Oxidation (C18:2->C16:2), Mitochondrial | Coenzyme A [mitochondrion] + Flavin Adenine Dinucleotide Oxidized [mitochondrion] + Water [mitochondrion] + Linoleic Coenzyme A [mitochondrion] + Nicotinamide Adenine Dinucleotide [mitochondrion] + 0.000219595 prot_A0A0G2JER1 [cytoplasm] + 0.00336015 prot_B1AR28 [cytoplasm] + 0.00405221 prot_Q8BMS1 [cytoplasm] -> Acetyl Coenzyme A [mitochondrion] + Flavin Adenine Dinucleotide Reduced [mitochondrion] + Proton [mitochondrion] + 7,10-Hexadecadienoyl Coenzyme A [mitochondrion] + Nicotinamide Adenine Dinucleotide - Reduced [mitochondrion] | several | - | Acadvl and Hadha and Hadhb | -
Fatty Acid Beta Oxidation (C16:2->C14:2), Mitochondrial | Coenzyme A [mitochondrion] + Flavin Adenine Dinucleotide Oxidized [mitochondrion] + Water [mitochondrion] + 7,10-Hexadecadienoyl Coenzyme A [mitochondrion] + Nicotinamide Adenine Dinucleotide [mitochondrion] + 0.000219595 prot_A0A0G2JER1 [cytoplasm] + 0.00336015 prot_B1AR28 [cytoplasm] + 0.00405221 prot_Q8BMS1 [cytoplasm] -> Acetyl Coenzyme A [mitochondrion] + Flavin Adenine Dinucleotide Reduced [mitochondrion] + Proton [mitochondrion] + Nicotinamide Adenine Dinucleotide - Reduced [mitochondrion] + 5,8-Tetradecadienoyl Coenzyme A [mitochondrion] | several | - | Acadvl and Hadha and Hadhb | -
Fatty Acid Beta Oxidation (C18:2->C18:2Oh), Mitochondrial | Flavin Adenine Dinucleotide Oxidized [mitochondrion] + Water [mitochondrion] + Linoleic Coenzyme A [mitochondrion] + 0.00336015 prot_B1AR28 [cytoplasm] + 0.00405221 prot_Q8BMS1 [cytoplasm] -> 3-Hydroxyoctadecadienoyl Coenzyme A [mitochondrion] + Flavin Adenine Dinucleotide Reduced [mitochondrion] | several | - | Acadvl and Hadha | -
RE1516M | Flavin Adenine Dinucleotide Oxidized [mitochondrion] + Linoleic Coenzyme A [mitochondrion] + 71.26 prot_A0A0R4J083 [cytoplasm] -> Trans,Cis,Cis-2,9,12-Octadecatrienoyl Coenzyme A [mitochondrion] + Flavin Adenine Dinucleotide Reduced [mitochondrion] | several | - | Acadl | -
RE1516M (reversible) | Trans,Cis,Cis-2,9,12-Octadecatrienoyl Coenzyme A [mitochondrion] + Flavin Adenine Dinucleotide Reduced [mitochondrion] + 71.26 prot_A0A0R4J083 [cytoplasm] -> Flavin Adenine Dinucleotide Oxidized [mitochondrion] + Linoleic Coenzyme A [mitochondrion] | several | - | Acadl | -
RE1516M | Flavin Adenine Dinucleotide Oxidized [mitochondrion] + Linoleic Coenzyme A [mitochondrion] + 5.60607 prot_A2A848 [cytoplasm] -> Trans,Cis,Cis-2,9,12-Octadecatrienoyl Coenzyme A [mitochondrion] + Flavin Adenine Dinucleotide Reduced [mitochondrion] | several | - | Acox1 | -
RE1516M (reversible) | Trans,Cis,Cis-2,9,12-Octadecatrienoyl Coenzyme A [mitochondrion] + Flavin Adenine Dinucleotide Reduced [mitochondrion] + 5.60607 prot_A2A848 [cytoplasm] -> Flavin Adenine Dinucleotide Oxidized [mitochondrion] + Linoleic Coenzyme A [mitochondrion] | several | - | Acox1 | -
Enoyl Coenzyme A Hydratase | Trans,Cis,Cis-2,9,12-Octadecatrienoyl Coenzyme A [mitochondrion] + Water [mitochondrion] + 0.00154275 prot_Q8BH95 [cytoplasm] -> (3S)-3-Hydroxylinoleoyl Coenzyme A [mitochondrion] | several | - | Echs1 | -
3-Hydroxyacyl Coenzyme A Dehydrogenase | (3S)-3-Hydroxylinoleoyl Coenzyme A [mitochondrion] + Nicotinamide Adenine Dinucleotide [mitochondrion] + 0.00405221 prot_Q8BMS1 [cytoplasm] -> 3-Oxolinoleoyl Coenzyme A [mitochondrion] + Proton [mitochondrion] + Nicotinamide Adenine Dinucleotide - Reduced [mitochondrion] | several | - | Hadha | -
3-Hydroxyacyl Coenzyme A Dehydrogenase | (3S)-3-Hydroxylinoleoyl Coenzyme A [mitochondrion] + Nicotinamide Adenine Dinucleotide [mitochondrion] + 0.112645 prot_P51660 [cytoplasm] -> 3-Oxolinoleoyl Coenzyme A [mitochondrion] + Proton [mitochondrion] + Nicotinamide Adenine Dinucleotide - Reduced [mitochondrion] | several | - | Hsd17b4 | -
3-Hydroxyacyl Coenzyme A Dehydrogenase | (3S)-3-Hydroxylinoleoyl Coenzyme A [mitochondrion] + Nicotinamide Adenine Dinucleotide [mitochondrion] + 0.137958 prot_Q9R0Z4 [cytoplasm] -> 3-Oxolinoleoyl Coenzyme A [mitochondrion] + Proton [mitochondrion] + Nicotinamide Adenine Dinucleotide - Reduced [mitochondrion] | several | - | Ehhadh | -
3-Hydroxyacyl Coenzyme A Dehydrogenase | (3S)-3-Hydroxylinoleoyl Coenzyme A [mitochondrion] + Nicotinamide Adenine Dinucleotide [mitochondrion] + 0.00526876 prot_Q61425 [cytoplasm] -> 3-Oxolinoleoyl Coenzyme A [mitochondrion] + Proton [mitochondrion] + Nicotinamide Adenine Dinucleotide - Reduced [mitochondrion] | several | - | Hadh | -
3-Hydroxyacyl Coenzyme A Dehydrogenase | (3S)-3-Hydroxylinoleoyl Coenzyme A [mitochondrion] + Nicotinamide Adenine Dinucleotide [mitochondrion] + 1.87659 prot_A2AFQ2 [cytoplasm] -> 3-Oxolinoleoyl Coenzyme A [mitochondrion] + Proton [mitochondrion] + Nicotinamide Adenine Dinucleotide - Reduced [mitochondrion] | several | - | Hsd17b10 | -
3-Hydroxyacyl Coenzyme A Dehydrogenase | (3S)-3-Hydroxylinoleoyl Coenzyme A [mitochondrion] + Nicotinamide Adenine Dinucleotide [mitochondrion] + 0.54371 prot_A0A0G2JER1 [cytoplasm] -> 3-Oxolinoleoyl Coenzyme A [mitochondrion] + Proton [mitochondrion] + Nicotinamide Adenine Dinucleotide - Reduced [mitochondrion] | several | - | Hadhb | -
Enoyl Coenzyme A Hydratase (reversible) | (3S)-3-Hydroxylinoleoyl Coenzyme A [mitochondrion] + 0.00154275 prot_Q8BH95 [cytoplasm] -> Trans,Cis,Cis-2,9,12-Octadecatrienoyl Coenzyme A [mitochondrion] + Water [mitochondrion] | several | - | Echs1 | -
Enoyl Coenzyme A Hydratase | Trans,Cis,Cis-2,9,12-Octadecatrienoyl Coenzyme A [mitochondrion] + Water [mitochondrion] + 0.00405221 prot_Q8BMS1 [cytoplasm] -> (3S)-3-Hydroxylinoleoyl Coenzyme A [mitochondrion] | several | - | Hadha | -
Enoyl Coenzyme A Hydratase (reversible) | (3S)-3-Hydroxylinoleoyl Coenzyme A [mitochondrion] + 0.00405221 prot_Q8BMS1 [cytoplasm] -> Trans,Cis,Cis-2,9,12-Octadecatrienoyl Coenzyme A [mitochondrion] + Water [mitochondrion] | several | - | Hadha | -
Enoyl Coenzyme A Hydratase | Trans,Cis,Cis-2,9,12-Octadecatrienoyl Coenzyme A [mitochondrion] + Water [mitochondrion] + 0.00157104 prot_Q9R0Z4 [cytoplasm] -> (3S)-3-Hydroxylinoleoyl Coenzyme A [mitochondrion] | several | - | Ehhadh | -
Enoyl Coenzyme A Hydratase (reversible) | (3S)-3-Hydroxylinoleoyl Coenzyme A [mitochondrion] + 0.00157104 prot_Q9R0Z4 [cytoplasm] -> Trans,Cis,Cis-2,9,12-Octadecatrienoyl Coenzyme A [mitochondrion] + Water [mitochondrion] | several | - | Ehhadh | -
Enoyl Coenzyme A Hydratase | Trans,Cis,Cis-2,9,12-Octadecatrienoyl Coenzyme A [mitochondrion] + Water [mitochondrion] + 0.000219595 prot_A0A0G2JER1 [cytoplasm] -> (3S)-3-Hydroxylinoleoyl Coenzyme A [mitochondrion] | several | - | Hadhb | -
Enoyl Coenzyme A Hydratase (reversible) | (3S)-3-Hydroxylinoleoyl Coenzyme A [mitochondrion] + 0.000219595 prot_A0A0G2JER1 [cytoplasm] -> Trans,Cis,Cis-2,9,12-Octadecatrienoyl Coenzyme A [mitochondrion] + Water [mitochondrion] | several | - | Hadhb | -
Transport into the mitochondria (carnitine) (reversible) | Linoleyl Carnitine [mitochondrion] + 3.13485 prot_Q7TPW6 [cytoplasm] -> Linoleyl Carnitine [cytoplasm] | several | - | Slc25a20 | -
Transport into the mitochondria (carnitine) | Linoleyl Carnitine [cytoplasm] + 3.13485 prot_Q7TPW6 [cytoplasm] -> Linoleyl Carnitine [mitochondrion] | several | - | Slc25a20 | -
Beta oxidation of fatty acid | 5 Coenzyme A [mitochondrion] + 3 Flavin Adenine Dinucleotide Oxidized [mitochondrion] + 5 Water [mitochondrion] + (6Z,9Z)-Octadecadienoyl Coenzyme A [mitochondrion] + 5 Nicotinamide Adenine Dinucleotide [mitochondrion] + 47.3706 prot_Q8BJT5 [cytoplasm] -> 5 Acetyl Coenzyme A [mitochondrion] + 3 Flavin Adenine Dinucleotide Reduced [mitochondrion] + 5 Proton [mitochondrion] + 5 Nicotinamide Adenine Dinucleotide - Reduced [mitochondrion] + Octanoyl Coenzyme A (N-C8:0 Coenzyme A) [mitochondrion] | several | - | Acadm | -
Beta oxidation of fatty acid | 5 Coenzyme A [mitochondrion] + 3 Flavin Adenine Dinucleotide Oxidized [mitochondrion] + 5 Water [mitochondrion] + (6Z,9Z)-Octadecadienoyl Coenzyme A [mitochondrion] + 5 Nicotinamide Adenine Dinucleotide [mitochondrion] + 516.832 prot_Q07417 [cytoplasm] -> 5 Acetyl Coenzyme A [mitochondrion] + 3 Flavin Adenine Dinucleotide Reduced [mitochondrion] + 5 Proton [mitochondrion] + 5 Nicotinamide Adenine Dinucleotide - Reduced [mitochondrion] + Octanoyl Coenzyme A (N-C8:0 Coenzyme A) [mitochondrion] | several | - | Acads | -
Fatty Acid Beta Oxidation Trans (C18:2->C16:2), Mitochondrial | Coenzyme A [mitochondrion] + Flavin Adenine Dinucleotide Oxidized [mitochondrion] + Water [mitochondrion] + (6Z,9Z)-Octadecadienoyl Coenzyme A [mitochondrion] + Nicotinamide Adenine Dinucleotide [mitochondrion] + 0.000219595 prot_A0A0G2JER1 [cytoplasm] + 0.00336015 prot_B1AR28 [cytoplasm] + 0.00405221 prot_Q8BMS1 [cytoplasm] -> Acetyl Coenzyme A [mitochondrion] + Flavin Adenine Dinucleotide Reduced [mitochondrion] + Proton [mitochondrion] + Nicotinamide Adenine Dinucleotide - Reduced [mitochondrion] + Trans7,10-Hexadecadienoyl Coenzyme A [mitochondrion] | several | - | Acadvl and Hadha and Hadhb | -
Fatty Acid Beta Oxidation (C16:2->C16:2Oh), Mitochondrial | Flavin Adenine Dinucleotide Oxidized [mitochondrion] + Water [mitochondrion] + 0.00336015 prot_B1AR28 [cytoplasm] + 0.00405221 prot_Q8BMS1 [cytoplasm] + Trans7,10-Hexadecadienoyl Coenzyme A [mitochondrion] -> 3-Hydroxy Trans7,10-Hexadecadienoyl Coenzyme A [mitochondrion] + Flavin Adenine Dinucleotide Reduced [mitochondrion] | several | - | Acadvl and Hadha | -
Fatty Acid Beta Oxidation Trans (C16:2->C14:2), Mitochondrial | Coenzyme A [mitochondrion] + Flavin Adenine Dinucleotide Oxidized [mitochondrion] + Water [mitochondrion] + Nicotinamide Adenine Dinucleotide [mitochondrion] + 0.000219595 prot_A0A0G2JER1 [cytoplasm] + 0.00336015 prot_B1AR28 [cytoplasm] + 0.00405221 prot_Q8BMS1 [cytoplasm] + Trans7,10-Hexadecadienoyl Coenzyme A [mitochondrion] -> Acetyl Coenzyme A [mitochondrion] + Flavin Adenine Dinucleotide Reduced [mitochondrion] + Proton [mitochondrion] + Nicotinamide Adenine Dinucleotide - Reduced [mitochondrion] + Trans5,8Tetradecadienoyl Coenzyme A [mitochondrion] | several | - | Acadvl and Hadha and Hadhb | -
Fatty Acid Beta Oxidation (C14:2->C14:2Oh), Mitochondrial | Flavin Adenine Dinucleotide Oxidized [mitochondrion] + Water [mitochondrion] + 0.00336015 prot_B1AR28 [cytoplasm] + 0.00405221 prot_Q8BMS1 [cytoplasm] + Trans5,8Tetradecadienoyl Coenzyme A [mitochondrion] -> 3-Hydroxy Trans5,8Tetradecadienoyl Coenzyme A [mitochondrion] + Flavin Adenine Dinucleotide Reduced [mitochondrion] | several | - | Acadvl and Hadha | -
Fatty Acid Beta Oxidation Trans (C14:2->C12:2), Mitochondrial | Coenzyme A [mitochondrion] + Flavin Adenine Dinucleotide Oxidized [mitochondrion] + Water [mitochondrion] + Nicotinamide Adenine Dinucleotide [mitochondrion] + 0.000219595 prot_A0A0G2JER1 [cytoplasm] + 0.00336015 prot_B1AR28 [cytoplasm] + 0.00405221 prot_Q8BMS1 [cytoplasm] + Trans5,8Tetradecadienoyl Coenzyme A [mitochondrion] -> Acetyl Coenzyme A [mitochondrion] + Flavin Adenine Dinucleotide Reduced [mitochondrion] + Proton [mitochondrion] + Nicotinamide Adenine Dinucleotide - Reduced [mitochondrion] + Trans3,6Dodecadienoyl Coenzyme A [mitochondrion] | several | - | Acadvl and Hadha and Hadhb | -
Isomerization Trans (C12:2), Mitochondrial | 0.014322 prot_A0A3Q4EC00 [cytoplasm] + Trans3,6Dodecadienoyl Coenzyme A [mitochondrion] -> Trans2,6Dodecadienoyl Coenzyme A [mitochondrion] | several | - | Eci1 | -
Fatty Acid Beta Oxidation Trans (C12:2->C10:1), Mitochondrial | Coenzyme A [mitochondrion] + Water [mitochondrion] + Nicotinamide Adenine Dinucleotide [mitochondrion] + 0.00205032 prot_Q3UKH3 [cytoplasm] + 0.00168931 prot_Q61425 [cytoplasm] + 0.00154275 prot_Q8BH95 [cytoplasm] + Trans2,6Dodecadienoyl Coenzyme A [mitochondrion] -> Acetyl Coenzyme A [mitochondrion] + Proton [mitochondrion] + Nicotinamide Adenine Dinucleotide - Reduced [mitochondrion] + Trans4Decenoyl Coenzyme A [mitochondrion] | several | - | Echs1 and Hadh and Acaa2 | -
Fatty Acid Beta Oxidation Trans (C10:1->C10:2), Mitochondrial | Flavin Adenine Dinucleotide Oxidized [mitochondrion] + 63.42 prot_Q8BJT5 [cytoplasm] + Trans4Decenoyl Coenzyme A [mitochondrion] -> Cis2Trans4Decadienoyl Coenzyme A [mitochondrion] + Flavin Adenine Dinucleotide Reduced [mitochondrion] | several | - | Acadm | -
Fatty Acid Beta Oxidation Trans (C10:2->C10:1), Mitochondrial | Cis2Trans4Decadienoyl Coenzyme A [mitochondrion] + Proton [mitochondrion] + Nicotinamide Adenine Dinucleotide Phosphate - Reduced [mitochondrion] + 3.09874 prot_Q4FJK0 [cytoplasm] -> 3-Decenoyl Coenzyme A [mitochondrion] + Nicotinamide Adenine Dinucleotide Phosphate [mitochondrion] | several | - | Decr1 | -
Hydrolysis of Trans7, 10-Hexadecadienoylcoa to 7Z, 10Z-Hexadecadienoic Acid | Water [mitochondrion] + 0.154952 prot_Q6P2K2 [cytoplasm] + Trans7,10-Hexadecadienoyl Coenzyme A [mitochondrion] -> Coenzyme A [mitochondrion] + Proton [mitochondrion] + 7Z,10Z-Hexadecadienoic Acid [mitochondrion] | several | - | Acot2 | -
Hydrolysis of Trans7, 10-Hexadecadienoylcoa to 7Z, 10Z-Hexadecadienoic Acid | Water [mitochondrion] + 163.535 prot_G8DXH6 [cytoplasm] + Trans7,10-Hexadecadienoyl Coenzyme A [mitochondrion] -> Coenzyme A [mitochondrion] + Proton [mitochondrion] + 7Z,10Z-Hexadecadienoic Acid [mitochondrion] | several | - | Acot7 | -
Hydrolysis of Trans7, 10-Hexadecadienoylcoa to 7Z, 10Z-Hexadecadienoic Acid | Water [mitochondrion] + 148.982 prot_G3UXJ8 [cytoplasm] + Trans7,10-Hexadecadienoyl Coenzyme A [mitochondrion] -> Coenzyme A [mitochondrion] + Proton [mitochondrion] + 7Z,10Z-Hexadecadienoic Acid [mitochondrion] | several | - | Acot8 | -
Hydrolysis of Trans7, 10-Hexadecadienoylcoa to 7Z, 10Z-Hexadecadienoic Acid | Water [mitochondrion] + 0.047393 prot_Q4VA32 [cytoplasm] + Trans7,10-Hexadecadienoyl Coenzyme A [mitochondrion] -> Coenzyme A [mitochondrion] + Proton [mitochondrion] + 7Z,10Z-Hexadecadienoic Acid [mitochondrion] | several | - | Acot13 | -
Enoyl Coenzyme A Hydratase | 8 Coenzyme A [mitochondrion] + 6 Flavin Adenine Dinucleotide Oxidized [mitochondrion] + 8 Water [mitochondrion] + (6Z,9Z)-Octadecadienoyl Coenzyme A [mitochondrion] + 8 Nicotinamide Adenine Dinucleotide [mitochondrion] + 0.0135787 prot_Q8VCH0 [cytoplasm] -> 9 Acetyl Coenzyme A [mitochondrion] + 6 Flavin Adenine Dinucleotide Reduced [mitochondrion] + 8 Proton [mitochondrion] + 8 Nicotinamide Adenine Dinucleotide - Reduced [mitochondrion] | several | - | Acaa1b | -
Enoyl Coenzyme A Hydratase | 8 Coenzyme A [mitochondrion] + 6 Flavin Adenine Dinucleotide Oxidized [mitochondrion] + 8 Water [mitochondrion] + (6Z,9Z)-Octadecadienoyl Coenzyme A [mitochondrion] + 8 Nicotinamide Adenine Dinucleotide [mitochondrion] + 1.53423 prot_Q3UKH3 [cytoplasm] -> 9 Acetyl Coenzyme A [mitochondrion] + 6 Flavin Adenine Dinucleotide Reduced [mitochondrion] + 8 Proton [mitochondrion] + 8 Nicotinamide Adenine Dinucleotide - Reduced [mitochondrion] | several | - | Acaa2 | -
Enoyl Coenzyme A Hydratase | 8 Coenzyme A [mitochondrion] + 6 Flavin Adenine Dinucleotide Oxidized [mitochondrion] + 8 Water [mitochondrion] + (6Z,9Z)-Octadecadienoyl Coenzyme A [mitochondrion] + 8 Nicotinamide Adenine Dinucleotide [mitochondrion] + 0.124808 prot_Q8BTY0 [cytoplasm] -> 9 Acetyl Coenzyme A [mitochondrion] + 6 Flavin Adenine Dinucleotide Reduced [mitochondrion] + 8 Proton [mitochondrion] + 8 Nicotinamide Adenine Dinucleotide - Reduced [mitochondrion] | several | - | Acad9 | -
Enoyl Coenzyme A Hydratase | 8 Coenzyme A [mitochondrion] + 6 Flavin Adenine Dinucleotide Oxidized [mitochondrion] + 8 Water [mitochondrion] + (6Z,9Z)-Octadecadienoyl Coenzyme A [mitochondrion] + 8 Nicotinamide Adenine Dinucleotide [mitochondrion] + 1.87659 prot_A2AFQ2 [cytoplasm] -> 9 Acetyl Coenzyme A [mitochondrion] + 6 Flavin Adenine Dinucleotide Reduced [mitochondrion] + 8 Proton [mitochondrion] + 8 Nicotinamide Adenine Dinucleotide - Reduced [mitochondrion] | several | - | Hsd17b10 | -
Enoyl Coenzyme A Hydratase | 8 Coenzyme A [mitochondrion] + 6 Flavin Adenine Dinucleotide Oxidized [mitochondrion] + 8 Water [mitochondrion] + (6Z,9Z)-Octadecadienoyl Coenzyme A [mitochondrion] + 8 Nicotinamide Adenine Dinucleotide [mitochondrion] + 1.82078 prot_B1AR28 [cytoplasm] -> 9 Acetyl Coenzyme A [mitochondrion] + 6 Flavin Adenine Dinucleotide Reduced [mitochondrion] + 8 Proton [mitochondrion] + 8 Nicotinamide Adenine Dinucleotide - Reduced [mitochondrion] | several | - | Acadvl | -
Enoyl Coenzyme A Hydratase | 8 Coenzyme A [mitochondrion] + 6 Flavin Adenine Dinucleotide Oxidized [mitochondrion] + 8 Water [mitochondrion] + (6Z,9Z)-Octadecadienoyl Coenzyme A [mitochondrion] + 8 Nicotinamide Adenine Dinucleotide [mitochondrion] + 0.00405221 prot_Q8BMS1 [cytoplasm] -> 9 Acetyl Coenzyme A [mitochondrion] + 6 Flavin Adenine Dinucleotide Reduced [mitochondrion] + 8 Proton [mitochondrion] + 8 Nicotinamide Adenine Dinucleotide - Reduced [mitochondrion] | several | - | Hadha | -
Enoyl Coenzyme A Hydratase | 8 Coenzyme A [mitochondrion] + 6 Flavin Adenine Dinucleotide Oxidized [mitochondrion] + 8 Water [mitochondrion] + (6Z,9Z)-Octadecadienoyl Coenzyme A [mitochondrion] + 8 Nicotinamide Adenine Dinucleotide [mitochondrion] + 71.26 prot_A0A0R4J083 [cytoplasm] -> 9 Acetyl Coenzyme A [mitochondrion] + 6 Flavin Adenine Dinucleotide Reduced [mitochondrion] + 8 Proton [mitochondrion] + 8 Nicotinamide Adenine Dinucleotide - Reduced [mitochondrion] | several | - | Acadl | -
Enoyl Coenzyme A Hydratase | 8 Coenzyme A [mitochondrion] + 6 Flavin Adenine Dinucleotide Oxidized [mitochondrion] + 8 Water [mitochondrion] + (6Z,9Z)-Octadecadienoyl Coenzyme A [mitochondrion] + 8 Nicotinamide Adenine Dinucleotide [mitochondrion] + 47.3706 prot_Q8BJT5 [cytoplasm] -> 9 Acetyl Coenzyme A [mitochondrion] + 6 Flavin Adenine Dinucleotide Reduced [mitochondrion] + 8 Proton [mitochondrion] + 8 Nicotinamide Adenine Dinucleotide - Reduced [mitochondrion] | several | - | Acadm | -
Enoyl Coenzyme A Hydratase | 8 Coenzyme A [mitochondrion] + 6 Flavin Adenine Dinucleotide Oxidized [mitochondrion] + 8 Water [mitochondrion] + (6Z,9Z)-Octadecadienoyl Coenzyme A [mitochondrion] + 8 Nicotinamide Adenine Dinucleotide [mitochondrion] + 0.00154275 prot_Q8BH95 [cytoplasm] -> 9 Acetyl Coenzyme A [mitochondrion] + 6 Flavin Adenine Dinucleotide Reduced [mitochondrion] + 8 Proton [mitochondrion] + 8 Nicotinamide Adenine Dinucleotide - Reduced [mitochondrion] | several | - | Echs1 | -
Enoyl Coenzyme A Hydratase | 8 Coenzyme A [mitochondrion] + 6 Flavin Adenine Dinucleotide Oxidized [mitochondrion] + 8 Water [mitochondrion] + (6Z,9Z)-Octadecadienoyl Coenzyme A [mitochondrion] + 8 Nicotinamide Adenine Dinucleotide [mitochondrion] + 0.54371 prot_A0A0G2JER1 [cytoplasm] -> 9 Acetyl Coenzyme A [mitochondrion] + 6 Flavin Adenine Dinucleotide Reduced [mitochondrion] + 8 Proton [mitochondrion] + 8 Nicotinamide Adenine Dinucleotide - Reduced [mitochondrion] | several | - | Hadhb | -
Enoyl Coenzyme A Hydratase | 8 Coenzyme A [mitochondrion] + 6 Flavin Adenine Dinucleotide Oxidized [mitochondrion] + 8 Water [mitochondrion] + (6Z,9Z)-Octadecadienoyl Coenzyme A [mitochondrion] + 8 Nicotinamide Adenine Dinucleotide [mitochondrion] + 0.00526876 prot_Q61425 [cytoplasm] -> 9 Acetyl Coenzyme A [mitochondrion] + 6 Flavin Adenine Dinucleotide Reduced [mitochondrion] + 8 Proton [mitochondrion] + 8 Nicotinamide Adenine Dinucleotide - Reduced [mitochondrion] | several | - | Hadh | -
Transport into the mitochondria (carnitine) (reversible) | 6Z,9Z-Octadecadienoylcarnitine [mitochondrion] + 0.99028 prot_Q7TPW6 [cytoplasm] -> 6Z,9Z-Octadecadienoylcarnitine [cytoplasm] | several | - | Slc25a20 | -
Transport into the mitochondria (carnitine) | 6Z,9Z-Octadecadienoylcarnitine [cytoplasm] + 0.99028 prot_Q7TPW6 [cytoplasm] -> 6Z,9Z-Octadecadienoylcarnitine [mitochondrion] | several | - | Slc25a20 | -